dTDP-4-O-demethyl-beta-L-noviose biosynthesis in an organism or community that the file does not name
Subsystem of Generated by homology with MetaCyc database (JunGeng/Microbiota-D3), a genome-scale metabolic model of an organism or community that the file does not name. It holds 3 reactions and 6 genes.

1. glucose-1-phosphate thymidylyltransferase;dTDP-glucose pyrophosphorylase, EC 2.7.7.24
   alpha-D-glucopyranose 1-phosphate + H+ + dTTP => dTDP-alpha-D-glucose + diphosphate  (system)
   Genes: WP_003499774.1 or WP_003502735.1 or WP_003510597.1

2. dTDP-glucose 4,6-dehydratase;dTDP-D-glucose 4,6-dehydratase;dTDP-glucose-4,6-dehydratase, EC 4.2.1.46
   dTDP-alpha-D-glucose => dTDP-4-dehydro-6-deoxy-alpha-D-glucopyranose + H2O  (system)
   Genes: WP_003502737.1 or WP_044911275.1

3. dTDP-4-dehydro-6-deoxy-alpha-D-glucose 3,5-epimerase;dTDP-4-dehydrorhamnose 3,5-epimerase;dTDP-4-keto-6-deoxyglucose 3,5-epimerase;dTDP-4-dehydro-6-deoxy-glucose-3,5-epimerase;dTDP-alpha-L-rhamnose synthase, EC 5.1.3.13
   dTDP-4-dehydro-6-deoxy-alpha-D-glucopyranose => dTDP-4-dehydro-beta-L-rhamnose  (system)
   Genes: WP_003497689.1

Genes: WP_003499774.1, WP_003502735.1, WP_003510597.1, WP_003502737.1, WP_044911275.1, WP_003497689.1